2014_06_26_model (marichards/methanococcus): Exchange and demand reactions
Organism: an organism or community that the file does not name
33 reactions.

Boundary reactions, extracellular space, both ways: Mg; Phosphate; H; K; Na; Fe2; Cl-; Sulfate; Co2; Thiamin; H2O; CO2; Nicotinamide_ribonucleotide; Folate; Ca2; octadecenoate; NH3; Acetate.
Boundary reactions, extracellular space, leaves the system: L-Proline; Taurine; HYXN; Formate; Zn2; Cu2; Mn2; Menaquinone_7; Octadecanoate (n-C18:0); Myristic_acid.
Boundary reactions, extracellular space, closed by default: L-Glutamine; O2.
Boundary reactions, cytosol, leaves the system: Biomass; EX_Methane.
Boundary reactions, cytosol, enters the system: H2.